One subsystem of Gut microbiome atlas model msp_0183, a genome-scale metabolic model of [Acetobacter] sp. 46 36 & CAG:267 / Alphaproteobacteria bacterium UBA7083 (metagenomic species pangenome msp_0183): 7 reactions.
The model file names no subsystems; reactions are grouped by the subsystem or pathway that their identifiers have in BiGG, VMH, KEGG or MetaCyc, so a group may be only a fragment of its pathway.

- H2O + N-Formyl-L-glutamate ⇌ L-Glutamate + Formate in the cytosol. N-Formyl-L-glutamate amidohydrolase (EC 3.5.1.68), no gene assigned.
- ATP + PRPP → PPi + Phosphoribosyl-ATP in the cytosol. 1-(5-Phospho-D-ribosyl)-ATP:pyrophosphate phosphoribosyl-transferase (EC 2.4.2.17), no gene assigned.
- H2O + Phosphoribosyl-ATP → PPi + Phosphoribosyl-AMP in the cytosol. Phosphoribosyl-ATP pyrophosphohydrolase (EC 3.6.1.31), no gene assigned.
- H2O + Phosphoribosyl-AMP ⇌ phosphoribosylformiminoaicar-phosphate in the cytosol. 1-(5-phospho-D-ribosyl)-AMP 1,6-hydrolase (EC 3.5.4.19), no gene assigned.
- phosphoribosylformiminoaicar-phosphate ⇌ phosphoribulosylformimino-AICAR-phosphate in the cytosol. N-(5'-Phospho-D-ribosylformimino)-5-amino-1- (EC 5.3.1.16), no gene assigned.
- H2O + 4-Imidazolone-5-propanoate → N-Formimino-L-glutamate in the cytosol. 4-imidazolone-5-propanoate amidohydrolase (EC 3.5.2.7), no gene assigned.
- H2O + L-histidinol-phosphate → Phosphate + H+ + L-Histidinol in the cytosol. L-Histidinol-phosphate phosphohydrolase (EC 3.1.3.15), no gene assigned.

Subsystem: Histidine metabolism